One subsystem of Path2Models BMID000000142718, a genome-scale metabolic model of Cylindrospermum stagnale PCC 7417: 1 reaction and 2 genes.
The model assigns no subsystems; reactions are grouped by the KEGG pathway of their KEGG reaction, so a group may be only a fragment of its pathway. Arrows are two-way because the pipeline did not curate directions.

reaction | equation | compartment | EC | gene rule | PMID
sedoheptulose-7-phosphate:D-glyceraldehyde-3-phosphate glycolaldehydetransferase | sedoheptulose 7-phosphate(2-) + 1-deoxy-1-imino-D-erythrose 4-phosphate <=> 3-amino-3-deoxy-D-fructose 6-phosphate + D-ribose 5-phosphate | intracellular | 2.2.1.-, 2.2.1.1 | Cylst_1791 or Cylst_4118 | -

Genes: Cylst_1791, Cylst_4118

Subsystem: Biosynthesis of ansamycins